A KEGG organism pathway
Organism: Kitasatospora sp. NA04385 (Prokaryotes > Bacteria > Actinomycetota > Kitasatospora)
The steps and any description are KEGG's general ones. This genome's genes are matched to them by orthology.
Only part of this genome's gene assignments is listed here.

[Reactions]
* L-Serine + L-Homocysteine => L-Cystathionine. L-Serine + L-Homocysteine <=> L-Cystathionine + H2O (R01290, EC 4.2.1.22). Catalysed by cystathionine beta-synthase: HUT16_21660.
* 5-Methyltetrahydrofolate <=> Tetrahydrofolate. 5-Methyltetrahydrofolate + L-Homocysteine <=> Tetrahydrofolate + L-Methionine (R00946, EC 2.1.1.13). Catalysed by 5-methyltetrahydrofolate--homocysteine methyltransferase: metH (HUT16_31370).
* Tetrahydrofolate <=> 5,10-Methylenetetrahydrofolate. [Protein]-S8-aminomethyldihydrolipoyllysine + Tetrahydrofolate <=> Dihydrolipoylprotein + 5,10-Methylenetetrahydrofolate + Ammonia (R04125, EC 2.1.2.10). Catalysed by glycine cleavage system T protein (aminomethyltransferase): gcvT (HUT16_23445).
* 5,10-Methylenetetrahydrofolate <=> Tetrahydrofolate. 5,10-Methylenetetrahydrofolate + dUMP + NADPH + H+ <=> Tetrahydrofolate + dTMP + NADP+ (R06613, EC 2.1.1.148). Catalysed by thymidylate synthase (FAD): thyX (HUT16_24670).
* 5,10-Methylenetetrahydrofolate => 5-Methyltetrahydrofolate. 5-Methyltetrahydrofolate + NAD+ <=> 5,10-Methylenetetrahydrofolate + NADH + H+ (R07168, EC 1.5.1.54). Catalysed by methylenetetrahydrofolate reductase (NADH): metF (HUT16_01635), metF (HUT16_09175).
* 5,10-Methenyltetrahydrofolate => Folinic acid. Folinic acid <=> 5,10-Methenyltetrahydrofolate + H2O (R02300, EC 2.1.2.10). Catalysed by glycine cleavage system T protein (aminomethyltransferase): gcvT.
* 10-Formyltetrahydrofolate => Tetrahydrofolate. 10-Formyltetrahydrofolate + H2O <=> Formate + Tetrahydrofolate (R00944, EC 3.5.1.10). Catalysed by formyltetrahydrofolate deformylase: purU (HUT16_20665).
* L-Homocysteine => L-Methionine. S-Methyl-L-methionine + L-Homocysteine <=> 2 L-Methionine (R11063, EC 2.1.1.10). Catalysed by homocysteine S-methyltransferase: mmuM (HUT16_06560).

[Other genes on the map]
* gcvP (HUT16_06365): glycine cleavage system P protein (glycine dehydrogenase) [K00281; EC 1.4.4.2]
* lpdA (HUT16_09540): dihydrolipoyl dehydrogenase [K00382; EC 1.8.1.4]
* lpdA (HUT16_28900): dihydrolipoyl dehydrogenase [K00382; EC 1.8.1.4]
* gcvH (HUT16_23440): glycine cleavage system H protein [K02437]

The pathway described above: One carbon pool by folate - Kitasatospora sp. NA04385
KEGG pathway kis00670
Class: Metabolism > Metabolism of cofactors and vitamins

[Modules complete in this genome]
* Glycine cleavage system (M00621)
